Common Pathway For Synthesis of Aromatic Compounds (DAHP synthase to chorismate) in Nitrosomonas europaea ATCC 19718
Subsystem of Nitrosomonas_europaea_ATCC_19718_SEED_model (yw595/SEED), a genome-scale metabolic model of Nitrosomonas europaea ATCC 19718. It holds 7 reactions and 8 genes.

reaction | equation | compartment | EC | gene rule | PMID
rxn01740: Shikimate:NADP+ 5-oxidoreductase | NADP + Shikimate ⇌ NADPH + H+ + 3-Dehydroshikimate | cytosol | 1.1.1.282 | peg.1561 | -
rxn01332: Phosphoenolpyruvate:D-erythrose-4-phosphate | H2O + Phosphoenolpyruvate + D-Erythrose4-phosphate → Phosphate + H+ + DAHP | cytosol | 4.1.2.15 | (peg.321) or (peg.804) | -
rxn02212: 2-Dehydro-3-deoxy-D-arabino-heptonate 7-phosphate phosphate-lyase | DAHP → Phosphate + H+ + 5-Dehydroquinate | cytosol | 4.2.3.4 | peg.1897 | -
rxn02213: 3-Dehydroquinate hydro-lyase | 5-Dehydroquinate → H2O + 3-Dehydroshikimate | cytosol | 4.2.1.10 | peg.631 | -
rxn01739: ATP:shikimate 3-phosphotransferase | ATP + Shikimate ⇌ ADP + 3-phosphoshikimate | cytosol | 2.7.1.71 | peg.1896 | -
rxn02476: Phosphoenolpyruvate:3-phosphoshikimate | Phosphoenolpyruvate + 3-phosphoshikimate ⇌ Phosphate + H+ + 5-O--1-Carboxyvinyl-3-phosphoshikimate | cytosol | 2.5.1.19 | peg.1880 | -
rxn01255: 5-O-(1-Carboxyvinyl)-3-phosphoshikimate phosphate-lyase | 5-O--1-Carboxyvinyl-3-phosphoshikimate → Phosphate + H+ + Chorismate | cytosol | 4.2.3.5 | peg.1798 | -